One subsystem of R_intestinalis_L182 (cumbof/muODE), a genome-scale metabolic model of an organism or community that the file does not name: 6 reactions and 2 genes.

1. 2-iminopropanoate deaminase, EC 3.5.99.10
   H2O + 2-iminiopropanoate -> NH3 + Pyruvate  (cytosol)

2. L-serine ammonia-lyase, EC 4.3.1.19
   L-Serine -> NH3 + Pyruvate  (cytosol)
   Genes: LR027880_1_391

3. L-Serine hydro-lyase (deaminating), EC 4.3.1.17
   L-Serine <-> H2O + Dehydroalanine  (cytosol)
   Genes: LR027880_1_391

4. 2-Aminoacrylate aminohydrolase, EC 4.3.1.17
   H2O + Dehydroalanine -> NH3 + Pyruvate  (cytosol)
   Genes: LR027880_1_391

5. 5,10-Methylenetetrahydrofolate:glycine hydroxymethyltransferase, EC 2.1.2.1
   H2O + Glycine + 5-10-Methylenetetrahydrofolate <-> L-Serine + Tetrahydrofolate  (cytosol)
   Genes: LR027880_1_886

6. 5,10-methylenetetrahydromethanopterin:glycine hydroxymethyltransferase, EC 2.1.2.1
   L-Serine + H4MPT -> H2O + Glycine + 5,10-Methylenetetrahydromethanopterin  (cytosol)
   Genes: LR027880_1_886 Closed in the default model.

Genes: LR027880_1_391, LR027880_1_886

Subsystem: glycine betaine degradation I